Pathway: Biosynthesis of cofactors - Chloracidobacterium validum (part 2 of 2)
KEGG pathway cvl01240
Organism: Chloracidobacterium validum (Prokaryotes > Bacteria > Acidobacteriota > Chloracidobacterium)
The steps and any description are KEGG's general ones. This genome's genes are matched to them by orthology.

Pimeloyl-ACP biosynthesis, BioC-BioH pathway, malonyl-ACP => pimeloyl-ACP (module M00572, partly present)
5. Enoylglutaryl-[acp] methyl ester => Glutaryl-[acp] methyl ester. Enoylglutaryl-[acp] methyl ester + NADPH + H+ <=> Glutaryl-[acp] methyl ester + NADP+ (R10118, EC 1.3.1.10). Catalysed by enoyl-[acyl-carrier protein] reductase I: J8C06_03960.
6. Glutaryl-[acp] methyl ester => 3-Ketopimeloyl-[acp] methyl ester. Glutaryl-[acp] methyl ester + Malonyl-[acyl-carrier protein] <=> 3-Ketopimeloyl-[acp] methyl ester + CO2 + Acyl-carrier protein (R10119, EC 2.3.1.179). Catalysed by 3-oxoacyl-[acyl-carrier-protein] synthase II: fabF.
7. 3-Ketopimeloyl-[acp] methyl ester => 3-Hydroxypimeloyl-[acp] methyl ester. 3-Ketopimeloyl-[acp] methyl ester + NADPH + H+ <=> 3-Hydroxypimeloyl-[acp] methyl ester + NADP+ (R10120, EC 1.1.1.100). Catalysed by 3-oxoacyl-[acyl-carrier protein] reductase: fabG, J8C06_05830, J8C06_11760.
8. 3-Hydroxypimeloyl-[acp] methyl ester => Enoylpimeloyl-[acp] methyl ester. 3-Hydroxypimeloyl-[acp] methyl ester <=> Enoylpimeloyl-[acp] methyl ester + H2O (R10121, EC 4.2.1.59). Catalysed by 3-hydroxyacyl-[acyl-carrier-protein] dehydratase: fabZ.
9. Enoylpimeloyl-[acp] methyl ester => Pimeloyl-[acyl-carrier protein] methyl ester. Enoylpimeloyl-[acp] methyl ester + NADPH + H+ <=> Pimeloyl-[acyl-carrier protein] methyl ester + NADP+ (R10122, EC 1.3.1.10). Catalysed by enoyl-[acyl-carrier protein] reductase I: J8C06_03960.
10. Pimeloyl-[acyl-carrier protein] methyl ester => Pimeloyl-[acyl-carrier protein]. Reaction R09725. No gene is listed for this step.

Heme biosynthesis, bacteria, glutamyl-tRNA => coproporphyrin III => heme (module M00926, partly present)
1. L-Glutamyl-tRNA(Glu) => (S)-4-Amino-5-oxopentanoate. Reaction R04109 (J8C06_03210, J8C06_12175), as in step 2 of module M00121.
2. (S)-4-Amino-5-oxopentanoate => 5-Aminolevulinate. Reaction R02272 (hemL), as in step 3 of module M00121.
3. 5-Aminolevulinate => Porphobilinogen. Reaction R00036 (hemB), as in step 4 of module M00121.
4. Porphobilinogen => Hydroxymethylbilane. Reaction R00084 (hemC), as in step 5 of module M00121.
5. Hydroxymethylbilane => Uroporphyrinogen III. Reaction R03165 (J8C06_05305), as in step 6 of module M00121.
6. Uroporphyrinogen III => Coproporphyrinogen III. Reaction R03197 (hemE), as in step 7 of module M00121.
7. Coproporphyrinogen III => Coproporphyrin III. Coproporphyrinogen III + 3 Oxygen <=> Coproporphyrin III + 3 Hydrogen peroxide (R04178, EC 1.3.3.15). Catalysed by protoporphyrinogen/coproporphyrinogen III oxidase: J8C06_11715.
8. Coproporphyrin III => Fe-coproporphyrin III. Fe-coproporphyrin III + 2 H+ <=> Coproporphyrin III + Fe2+ (R11329, EC 4.99.1.9). Catalysed by protoporphyrin/coproporphyrin ferrochelatase: hemH.
9. Fe-coproporphyrin III => Heme. Reaction R11522. No gene is listed for this step.

De novo pyrimidine biosynthesis, glutamine (+ PRPP) => UMP (module M00051, partly present)
1. L-Glutamine => Carbamoyl phosphate. 2 ATP + L-Glutamine + HCO3- + H2O <=> 2 ADP + Orthophosphate + L-Glutamate + Carbamoyl phosphate (R00575, EC 6.3.5.5). Catalysed by carbamoyl-phosphate synthase large subunit: carB (J8C06_01555); carbamoyl-phosphate synthase small subunit: carA (J8C06_09980).
2. Carbamoyl phosphate => N-Carbamoyl-L-aspartate. Carbamoyl phosphate + L-Aspartate <=> Orthophosphate + N-Carbamoyl-L-aspartate (R01397, EC 2.1.3.2). Catalysed by aspartate carbamoyltransferase catalytic subunit: J8C06_00345.
3. N-Carbamoyl-L-aspartate => (S)-Dihydroorotate. (S)-Dihydroorotate + H2O <=> N-Carbamoyl-L-aspartate (R01993, EC 3.5.2.3). Catalysed by dihydroorotase: J8C06_01430, J8C06_13210.
4. (S)-Dihydroorotate => Orotate. (S)-Dihydroorotate + NAD+ <=> Orotate + H+ + NADH (R01869, EC 1.3.1.14). Catalysed by dihydroorotate dehydrogenase electron transfer subunit: J8C06_00880; dihydroorotate dehydrogenase (NAD+) catalytic subunit: J8C06_12275.
5. Orotate + 5-Phospho-alpha-D-ribose 1-diphosphate => Orotidine 5'-phosphate. Orotidine 5'-phosphate + Diphosphate <=> Orotate + 5-Phospho-alpha-D-ribose 1-diphosphate (R01870, EC 2.4.2.10). Catalysed by orotate phosphoribosyltransferase: pyrE (J8C06_05160).
6. Orotidine 5'-phosphate => UMP. Orotidine 5'-phosphate <=> UMP + CO2 (R00965, EC 4.1.1.23). Catalysed by orotidine-5'-phosphate decarboxylase: pyrF (J8C06_02280).

Thiamine biosynthesis, prokaryotes, AIR (+ DXP/glycine) => TMP/TPP (module M00895, partly present)
1. Sulfur-carrier protein => Adenylyl-[sulfur-carrier protein]. Reaction R07459. No gene is listed for this step.
2. Adenylyl-[sulfur-carrier protein] => Thiocarboxy-[sulfur-carrier protein]. Reaction R07461. No gene is listed for this step.
3. New starting compound: Glycine => Iminoglycine. Glycine + Oxygen <=> Iminoglycine + Hydrogen peroxide (R07463, EC 1.4.3.19). Catalysed by glycine oxidase: thiO (J8C06_04605).
4. 1-Deoxy-D-xylulose 5-phosphate + Iminoglycine + Thiocarboxy-[sulfur-carrier protein] => 2-[(2R,5Z)-2-Carboxy-4-methylthiazol-5(2H)-ylidene]ethyl phosphate. 1-Deoxy-D-xylulose 5-phosphate + Iminoglycine + Thiocarboxy-[sulfur-carrier protein] <=> 2-[(2R,5Z)-2-Carboxy-4-methylthiazol-5(2H)-ylidene]ethyl phosphate + Sulfur-carrier protein + 2 H2O (R10247, EC 2.8.1.10). Catalysed by thiazole synthase: J8C06_01110.
5. 2-[(2R,5Z)-2-Carboxy-4-methylthiazol-5(2H)-ylidene]ethyl phosphate => 2-(2-Carboxy-4-methylthiazol-5-yl)ethyl phosphate. Reaction R09977. No gene is listed for this step.
6. New starting compound: Aminoimidazole ribotide => 4-Amino-2-methyl-5-(phosphooxymethyl)pyrimidine. Aminoimidazole ribotide + S-Adenosyl-L-methionine <=> 4-Amino-2-methyl-5-(phosphooxymethyl)pyrimidine + 5'-Deoxyadenosine + L-Methionine + Formate + CO (R03472, EC 4.1.99.17). Catalysed by phosphomethylpyrimidine synthase: thiC (J8C06_02905).
7. 4-Amino-2-methyl-5-(phosphooxymethyl)pyrimidine => 4-Amino-5-hydroxymethyl-2-methylpyrimidine diphosphate. ATP + 4-Amino-2-methyl-5-(phosphooxymethyl)pyrimidine <=> ADP + 4-Amino-5-hydroxymethyl-2-methylpyrimidine diphosphate (R04509, EC 2.7.4.7). Catalysed by hydroxymethylpyrimidine/phosphomethylpyrimidine kinase: thiD (J8C06_04835).
8. 4-Amino-5-hydroxymethyl-2-methylpyrimidine diphosphate + 2-(2-Carboxy-4-methylthiazol-5-yl)ethyl phosphate => Thiamin monophosphate. 4-Amino-5-hydroxymethyl-2-methylpyrimidine diphosphate + 2-(2-Carboxy-4-methylthiazol-5-yl)ethyl phosphate <=> Thiamin monophosphate + Diphosphate + CO2 (R10712, EC 2.5.1.3). Catalysed by thiamine-phosphate pyrophosphorylase: thiE (J8C06_03880), J8C06_09920.
9. Thiamin monophosphate => Thiamin diphosphate. ATP + Thiamin monophosphate <=> ADP + Thiamin diphosphate (R00617, EC 2.7.4.16). Catalysed by thiamine-monophosphate kinase: thiL (J8C06_07170).

Ubiquinone biosynthesis, prokaryotes, chorismate (+ polyprenyl-PP) => ubiquinol (module M00117, partly present)
1. Chorismate <=> 4-Hydroxybenzoate. Reaction R01302. No gene is listed for this step.
2. 4-Hydroxybenzoate + all-trans-Polyprenyl diphosphate => 4-Hydroxy-3-polyprenylbenzoate. all-trans-Polyprenyl diphosphate + 4-Hydroxybenzoate <=> 4-Hydroxy-3-polyprenylbenzoate + Diphosphate (R05000, EC 2.5.1.39). Catalysed by 4-hydroxybenzoate polyprenyltransferase: J8C06_05145.
3. 4-Hydroxy-3-polyprenylbenzoate => 2-Polyprenylphenol. 2-Polyprenylphenol + CO2 <=> 4-Hydroxy-3-polyprenylbenzoate (R04985, EC 4.1.1.98). Catalysed by 4-hydroxy-3-polyprenylbenzoate decarboxylase: J8C06_07355; flavin prenyltransferase: J8C06_07080.
4. 2-Polyprenylphenol => 2-Polyprenyl-6-hydroxyphenol. Reaction R08768. No gene is listed for this step.
5. 2-Polyprenyl-6-hydroxyphenol => 2-Polyprenyl-6-methoxyphenol. 2-Polyprenyl-6-hydroxyphenol + S-Adenosyl-L-methionine <=> 2-Polyprenyl-6-methoxyphenol + S-Adenosyl-L-homocysteine (R08769, EC 2.1.1.222). Catalysed by 2-polyprenyl-6-hydroxyphenyl methylase / 3-demethylubiquinone-9 3-methyltransferase: ubiG (J8C06_03165), J8C06_12565.
6. 2-Polyprenyl-6-methoxyphenol => 2-Methoxy-6-all-trans-polyprenyl-1,4-benzoquinol. Reaction R12658. No gene is listed for this step.
7. 2-Methoxy-6-all-trans-polyprenyl-1,4-benzoquinol => 5-Methoxy-2-methyl-3-(all-trans-polyprenyl)benzene-1,4-diol. S-Adenosyl-L-methionine + 2-Methoxy-6-all-trans-polyprenyl-1,4-benzoquinol <=> S-Adenosyl-L-homocysteine + 5-Methoxy-2-methyl-3-(all-trans-polyprenyl)benzene-1,4-diol (R09737, EC 2.1.1.201). Catalysed by demethylmenaquinone methyltransferase / 2-methoxy-6-polyprenyl-1,4-benzoquinol methylase: ubiE (J8C06_02955).
8. 5-Methoxy-2-methyl-3-(all-trans-polyprenyl)benzene-1,4-diol => 3-Demethylubiquinol. Reaction R12067. No gene is listed for this step.
9. 3-Demethylubiquinol => Ubiquinol. S-Adenosyl-L-methionine + 3-Demethylubiquinol <=> S-Adenosyl-L-homocysteine + Ubiquinol (R12657, EC 2.1.1.64). Catalysed by 2-polyprenyl-6-hydroxyphenyl methylase / 3-demethylubiquinone-9 3-methyltransferase: ubiG, J8C06_12565.

Menaquinone biosynthesis, futalosine pathway (module M00930, partly present)
1. Chorismate => 3-[(1-Carboxyvinyl)oxy]benzoate. Chorismate <=> 3-[(1-Carboxyvinyl)oxy]benzoate + H2O (R10666, EC 4.2.1.151). Catalysed by chorismate dehydratase: J8C06_03200.
2. 3-[(1-Carboxyvinyl)oxy]benzoate => 6-Amino-6-deoxyfutalosine. Reaction R10667. No gene is listed for this step.
3. 6-Amino-6-deoxyfutalosine => Futalosine. Reaction R10695. No gene is listed for this step.
4. Futalosine => Dehypoxanthine futalosine. Futalosine + H2O <=> Dehypoxanthine futalosine + Hypoxanthine (R08587, EC 3.2.2.26). Catalysed by futalosine hydrolase: mqnB (J8C06_00310).
5. Dehypoxanthine futalosine => Cyclic dehypoxanthine futalosine. Dehypoxanthine futalosine + S-Adenosyl-L-methionine <=> Cyclic dehypoxanthine futalosine + 5'-Deoxyadenosine + L-Methionine (R08588, EC 1.21.98.1). Catalysed by cyclic dehypoxanthinyl futalosine synthase: mqnC (J8C06_12390).
6. Cyclic dehypoxanthine futalosine => 1,4-Dihydroxy-6-naphthoate. Cyclic dehypoxanthine futalosine <=> 1,4-Dihydroxy-6-naphthoate + Glycerone (R08589, EC 4.1.99.29). Catalysed by 5,8-dihydroxy-2-naphthoate synthase: J8C06_04430.

Further reactions
- Uroporphyrinogen III => Precorrin 2. 2 S-Adenosyl-L-methionine + Uroporphyrinogen III <=> 2 S-Adenosyl-L-homocysteine + Precorrin 2 (R03194, EC 2.1.1.107). Catalysed by uroporphyrinogen III methyltransferase / synthase: J8C06_05305.
- 1,4-Dihydroxy-2-naphthoyl-CoA => 1,4-Dihydroxy-2-naphthoate. 1,4-Dihydroxy-2-naphthoyl-CoA + H2O <=> 1,4-Dihydroxy-2-naphthoate + CoA (R07262, EC 3.1.2.28). Catalysed by 1,4-dihydroxy-2-naphthoyl-CoA hydrolase: J8C06_13680.
- 2-Phytyl-1,4-naphthoquinone => Demethylphylloquinol. 2-Phytyl-1,4-naphthoquinone + NADPH + H+ <=> Demethylphylloquinol + NADP+ (R11061, EC 1.6.5.12). Catalysed by demethylphylloquinone reductase: J8C06_15040.
- Hydrogenobyrinate a,c diamide => Cob(II)yrinate a,c diamide. Hydrogenobyrinate a,c diamide + Cobalt ion + ATP + H2O <=> Cob(II)yrinate a,c diamide + Orthophosphate + ADP + H+ (R05227, EC 6.6.1.2). Catalysed by cobaltochelatase CobN: cobN (J8C06_13315).
- Demethylmenaquinol => Menaquinol. Demethylmenaquinol + S-Adenosyl-L-methionine <=> Menaquinol + S-Adenosyl-L-homocysteine (R09736, EC 2.1.1.163). Catalysed by demethylmenaquinone methyltransferase / 2-methoxy-6-polyprenyl-1,4-benzoquinol methylase: ubiE.
- D-Mannose 1-phosphate => GDP-mannose. GTP + D-Mannose 1-phosphate <=> Diphosphate + GDP-mannose (R00885, EC 2.7.7.13). Catalysed by mannose-1-phosphate guanylyltransferase: J8C06_05435, J8C06_07615.
- 6-(Hydroxymethyl)-7,8-dihydropterin => Dihydropteroate. 6-(Hydroxymethyl)-7,8-dihydropterin + 4-Aminobenzoate <=> Dihydropteroate + H2O (R03066, EC 2.5.1.15). Catalysed by dihydropteroate synthase: folP (J8C06_08980).
- 6-Hydroxymethyl-7,8-dihydropterin diphosphate => Dihydropteroate. 6-Hydroxymethyl-7,8-dihydropterin diphosphate + 4-Aminobenzoate <=> Diphosphate + Dihydropteroate (R03067, EC 2.5.1.15). Catalysed by dihydropteroate synthase: folP.
- Dihydropteroate => Dihydrofolate. ATP + Dihydropteroate + L-Glutamate <=> ADP + Orthophosphate + Dihydrofolate (R02237, EC 6.3.2.12, 6.3.2.17). Catalysed by dihydrofolate synthase / folylpolyglutamate synthase: J8C06_03020.
- D-Glucose 1-phosphate => UDP-glucose. UTP + D-Glucose 1-phosphate <=> Diphosphate + UDP-glucose (R00289, EC 2.7.7.9). Catalysed by UTP--glucose-1-phosphate uridylyltransferase: galU (J8C06_05970).
- UDP-glucose => UDP-glucuronate. UDP-glucose + H2O + 2 NAD+ <=> UDP-glucuronate + 2 NADH + 2 H+ (R00286, EC 1.1.1.22). Catalysed by UDPglucose 6-dehydrogenase: J8C06_07210.
- 2-Oxo-3-hydroxy-4-phosphobutanoate <=> O-Phospho-4-hydroxy-L-threonine. O-Phospho-4-hydroxy-L-threonine + 2-Oxoglutarate <=> 2-Oxo-3-hydroxy-4-phosphobutanoate + L-Glutamate (R05085, EC 2.6.1.52). Catalysed by phosphoserine aminotransferase: serC (J8C06_05955).
- Pyridoxine phosphate => Pyridoxal phosphate. Pyridoxine phosphate + Oxygen <=> Hydrogen peroxide + Pyridoxal phosphate (R00278, EC 1.4.3.5). Catalysed by pyridoxamine 5'-phosphate oxidase: J8C06_01710.
- 5-Amino-5-(4-hydroxybenzyl)-6-(D-ribitylimino)-5,6-dihydrouracil => 7,8-Didemethyl-8-hydroxy-5-deazariboflavin. 5-Amino-5-(4-hydroxybenzyl)-6-(D-ribitylimino)-5,6-dihydrouracil + S-Adenosyl-L-methionine <=> 7,8-Didemethyl-8-hydroxy-5-deazariboflavin + Ammonia + L-Methionine + 5'-Deoxyadenosine (R12162, EC 4.3.1.32). Catalysed by 7,8-didemethyl-8-hydroxy-5-deazariboflavin synthase: cofG (J8C06_10195).
- 3-Aminopropanal => beta-Alanine. 3-Aminopropanal + NAD+ + H2O <=> beta-Alanine + NADH + H+ (R00904, EC 1.2.1.3). Catalysed by aldehyde dehydrogenase (NAD+): J8C06_12885.
- 8-Amino-7-(carboxyamino)nonanoate => Dethiobiotin. 8-Amino-7-(carboxyamino)nonanoate + ATP <=> Dethiobiotin + ADP + Orthophosphate (R12934, EC 6.3.3.3). Catalysed by dethiobiotin synthetase: bioD.
- D-Ribose 5-phosphate + D-Glyceraldehyde 3-phosphate + L-Glutamine => Pyridoxal phosphate. D-Ribose 5-phosphate + D-Glyceraldehyde 3-phosphate + L-Glutamine <=> Pyridoxal phosphate + L-Glutamate + 3 H2O + Orthophosphate (R10089, EC 4.3.3.6). Catalysed by pyridoxal 5'-phosphate synthase pdxS subunit: pdxS (J8C06_10380); pyridoxal 5'-phosphate synthase pdxT subunit: pdxT (J8C06_10630).
- 7,8-Dihydroneopterin 3'-triphosphate => 7,8-Dihydroneopterin. 7,8-Dihydroneopterin 3'-triphosphate + 3 H2O <=> 7,8-Dihydroneopterin + 3 Orthophosphate (R04620, EC 3.1.3.1). Catalysed by alkaline phosphatase D: J8C06_03930.
- Phylloquinone => Phylloquinol. Phylloquinone + NADH + H+ <=> Phylloquinol + NAD+ (R03816, EC 1.6.5.2). Catalysed by NAD(P)H dehydrogenase (quinone): J8C06_12010.
- Heme => Heme O. Heme + H2O + trans,trans-Farnesyl diphosphate <=> Heme O + Diphosphate (R07411, EC 2.5.1.141). Catalysed by heme o synthase: cyoE (J8C06_12765).
- Heme O => Heme A. Heme O + H2O + 2 Acceptor <=> Heme A + 2 Reduced acceptor (R07412, EC 1.17.99.9). Catalysed by heme a synthase: J8C06_11195.
- GTP => 7,8-Dihydroneopterin 3'-triphosphate. GTP + H2O <=> 7,8-Dihydroneopterin 3'-triphosphate + Formate (R00424, EC 3.5.4.16). Catalysed by GTP cyclohydrolase IA: J8C06_00045.
- 7,8-Dihydroneopterin 3'-triphosphate => 6-Pyruvoyltetrahydropterin. 7,8-Dihydroneopterin 3'-triphosphate <=> 6-Pyruvoyltetrahydropterin + Triphosphate (R04286, EC 4.2.3.12). Catalysed by 6-pyruvoyltetrahydropterin/6-carboxytetrahydropterin synthase: queD (J8C06_04015), J8C06_10275.
- 4-Methyl-5-(2-phosphooxyethyl)thiazole + 4-Amino-5-hydroxymethyl-2-methylpyrimidine diphosphate => Thiamin monophosphate. 4-Amino-5-hydroxymethyl-2-methylpyrimidine diphosphate + 4-Methyl-5-(2-phosphooxyethyl)thiazole <=> Diphosphate + Thiamin monophosphate (R03223, EC 2.5.1.3). Catalysed by thiamine-phosphate pyrophosphorylase: thiE, J8C06_09920.
- Menaquinone => Menaquinol. Menaquinone + H+ + NADH <=> Menaquinol + NAD+ (R02964, EC 1.6.5.2). Catalysed by NAD(P)H dehydrogenase (quinone): J8C06_12010.
- NAD+ => NADP+. ATP + NAD+ <=> ADP + NADP+ (R00104, EC 2.7.1.23). Catalysed by NAD+ kinase: J8C06_09050.
- Tetrahydrofolate <=> THF-L-glutamate. ATP + Tetrahydrofolate + L-Glutamate <=> ADP + Orthophosphate + THF-L-glutamate (R00942, EC 6.3.2.17). Catalysed by dihydrofolate synthase / folylpolyglutamate synthase: J8C06_03020.
- 4-Amino-5-hydroxymethyl-2-methylpyrimidine => 4-Amino-2-methyl-5-(phosphooxymethyl)pyrimidine. ATP + 4-Amino-5-hydroxymethyl-2-methylpyrimidine <=> ADP + 4-Amino-2-methyl-5-(phosphooxymethyl)pyrimidine (R03471, EC 2.7.1.49). Catalysed by hydroxymethylpyrimidine/phosphomethylpyrimidine kinase: thiD.
- Enzyme N6-(dihydrolipoyl)lysine <=> Enzyme N6-(lipoyl)lysine. Enzyme N6-(dihydrolipoyl)lysine + NAD+ <=> Enzyme N6-(lipoyl)lysine + NADH + H+ (R07618, EC 1.8.1.4). Catalysed by dihydrolipoyl dehydrogenase: lpdA (J8C06_11010).
- L-Methionine => S-Adenosyl-L-methionine. Orthophosphate + Diphosphate + S-Adenosyl-L-methionine <=> ATP + L-Methionine + H2O (R00177, EC 2.5.1.6). Catalysed by S-adenosylmethionine synthetase: metK (J8C06_02120).
- Nicotinate => Nicotinate D-ribonucleotide. Nicotinate D-ribonucleotide + Diphosphate + ADP + Orthophosphate <=> Nicotinate + 5-Phospho-alpha-D-ribose 1-diphosphate + ATP + H2O + H+ (R01724, EC 6.3.4.21). Catalysed by nicotinate phosphoribosyltransferase: J8C06_14550.
- Cob(I)alamin => Cobamide coenzyme. ATP + Cob(I)alamin <=> Triphosphate + Cobamide coenzyme (R01492, EC 2.5.1.17). Catalysed by cob(I)alamin adenosyltransferase: cobO.
- 3-(4-Hydroxyphenyl)pyruvate => Homogentisate. 3-(4-Hydroxyphenyl)pyruvate + Oxygen <=> Homogentisate + CO2 (R02521, EC 1.13.11.27). Catalysed by 4-hydroxyphenylpyruvate dioxygenase: hppD (J8C06_10165).
- L-Cysteine => [Enzyme]-S-sulfanylcysteine. [Enzyme]-cysteine + L-Cysteine <=> [Enzyme]-S-sulfanylcysteine + L-Alanine (R07460, EC 2.8.1.7). Catalysed by cysteine desulfurase: J8C06_09680.
- Reduced FMN => Dimethylbenzimidazole. Reduced FMN + Oxygen <=> Dimethylbenzimidazole + D-Erythrose 4-phosphate + H2O (R09083, EC 1.13.11.79). Catalysed by 5,6-dimethylbenzimidazole synthase: bluB (J8C06_12530).
- THF-polyglutamate <=> THF-polyglutamate. ATP + THF-polyglutamate(n) + L-Glutamate <=> ADP + Orthophosphate + THF-polyglutamate(n+1) (R04241, EC 6.3.2.17). Catalysed by dihydrofolate synthase / folylpolyglutamate synthase: J8C06_03020.

Other genes on the map
- folK (J8C06_07130): 2-amino-4-hydroxy-6-hydroxymethyldihydropteridine diphosphokinase [K00950; EC 2.7.6.3]

Modules complete in this genome
- Adenine ribonucleotide biosynthesis, IMP => ADP,ATP (M00049)
- Pyrimidine ribonucleotide biosynthesis, UMP => UDP/UTP,CDP/CTP (M00052)
- C1-unit interconversion, prokaryotes (M00140)
- Pantothenate biosynthesis, valine/L-aspartate => pantothenate (M00119)
- Coenzyme A biosynthesis, pantothenate => CoA (M00120)
- Heme biosynthesis, plants and bacteria, glutamate => heme (M00121)
- Biotin biosynthesis, pimeloyl-ACP/CoA => biotin (M00123)
- Lipoic acid biosynthesis, plants and bacteria, octanoyl-ACP => dihydrolipoyl-E2/H (M00881)
- Molybdenum cofactor biosynthesis, GTP => molybdenum cofactor (M00880)
- NAD biosynthesis, tryptophan => quinolinate => NAD (M00912)
- Pyridoxal phosphate biosynthesis, R5P + glyceraldehyde-3P + glutamine => pyridoxal-P (M00916)
